A KEGG organism pathway
Organism: Blochmannia endosymbiont of Polyrhachis (Hedomyrma) turneri 675 (Prokaryotes > Bacteria > Enterobacteria > Blochmanniella)
Derived from the reference map by orthology, which does not show that the pathway is active here.

Reactions
- L-Tyrosine => L-Tyrosyl-tRNA(Tyr). ATP + L-Tyrosine + tRNA(Tyr) <=> AMP + Diphosphate + L-Tyrosyl-tRNA(Tyr) (R02918, EC 6.1.1.1). Catalysed by tyrosyl-tRNA synthetase: tyrS (BTURN675_362).
- L-Alanine => L-Alanyl-tRNA. ATP + L-Alanine + tRNA(Ala) <=> AMP + Diphosphate + L-Alanyl-tRNA (R03038, EC 6.1.1.7). Catalysed by alanyl-tRNA synthetase: alaS (BTURN675_163).
- L-Arginine => L-Arginyl-tRNA(Arg). ATP + L-Arginine + tRNA(Arg) <=> AMP + Diphosphate + L-Arginyl-tRNA(Arg) (R03646, EC 6.1.1.19). Catalysed by arginyl-tRNA synthetase: argS (BTURN675_448).
- L-Asparagine => L-Asparaginyl-tRNA(Asn). ATP + L-Asparagine + tRNA(Asn) <=> AMP + Diphosphate + L-Asparaginyl-tRNA(Asn) (R03648, EC 6.1.1.22). Catalysed by asparaginyl-tRNA synthetase: asnS (BTURN675_411).
- L-Cysteine => L-Cysteinyl-tRNA(Cys). ATP + L-Cysteine + tRNA(Cys) <=> AMP + Diphosphate + L-Cysteinyl-tRNA(Cys) (R03650, EC 6.1.1.16). Catalysed by cysteinyl-tRNA synthetase: cysS (BTURN675_296).
- L-Glutamine => Glutaminyl-tRNA. ATP + L-Glutamine + tRNA(Gln) <=> AMP + Diphosphate + Glutaminyl-tRNA (R03652, EC 6.1.1.18). Catalysed by glutaminyl-tRNA synthetase: glnS (BTURN675_315).
- Glycine => Glycyl-tRNA(Gly). ATP + Glycine + tRNA(Gly) <=> AMP + Diphosphate + Glycyl-tRNA(Gly) (R03654, EC 6.1.1.14). Catalysed by glycyl-tRNA synthetase alpha chain: glyQ (BTURN675_021); glycyl-tRNA synthetase beta chain: glyS (BTURN675_022).
- L-Histidine => L-Histidyl-tRNA(His). ATP + L-Histidine + tRNA(His) <=> AMP + Diphosphate + L-Histidyl-tRNA(His) (R03655, EC 6.1.1.21). Catalysed by histidyl-tRNA synthetase: hisS (BTURN675_528).
- L-Isoleucine => L-Isoleucyl-tRNA(Ile). ATP + L-Isoleucine + tRNA(Ile) <=> AMP + Diphosphate + L-Isoleucyl-tRNA(Ile) (R03656, EC 6.1.1.5). Catalysed by isoleucyl-tRNA synthetase: ileS (BTURN675_113).
- L-Leucine => L-Leucyl-tRNA. ATP + L-Leucine + tRNA(Leu) <=> AMP + Diphosphate + L-Leucyl-tRNA (R03657, EC 6.1.1.4). Catalysed by leucyl-tRNA synthetase: leuS (BTURN675_305).
- L-Lysine => L-Lysyl-tRNA. ATP + L-Lysine + tRNA(Lys) <=> AMP + Diphosphate + L-Lysyl-tRNA (R03658, EC 6.1.1.6). Catalysed by lysyl-tRNA synthetase, class II: lysS (BTURN675_253).
- L-Methionine => L-Methionyl-tRNA. ATP + L-Methionine + tRNA(Met) <=> AMP + Diphosphate + L-Methionyl-tRNA (R03659, EC 6.1.1.10). Catalysed by methionyl-tRNA synthetase: metG (BTURN675_465).
- L-Methionyl-tRNA + 10-Formyltetrahydrofolate <=> Tetrahydrofolate + N-Formylmethionyl-tRNA (R03940, EC 2.1.2.9). Catalysed by methionyl-tRNA formyltransferase: fmt (BTURN675_212).
- L-Phenylalanine => L-Phenylalanyl-tRNA(Phe). ATP + L-Phenylalanine + tRNA(Phe) <=> AMP + Diphosphate + L-Phenylalanyl-tRNA(Phe) (R03660, EC 6.1.1.20). Catalysed by phenylalanyl-tRNA synthetase alpha chain: pheS (BTURN675_343); phenylalanyl-tRNA synthetase beta chain: pheT (BTURN675_342).
- L-Proline => L-Prolyl-tRNA(Pro). ATP + L-Proline + tRNA(Pro) <=> AMP + Diphosphate + L-Prolyl-tRNA(Pro) (R03661, EC 6.1.1.15). Catalysed by prolyl-tRNA synthetase: proS (BTURN675_268).
- L-Serine => L-Seryl-tRNA(Ser). ATP + L-Serine + tRNA(Ser) <=> AMP + Diphosphate + L-Seryl-tRNA(Ser) (R03662, EC 6.1.1.11). Catalysed by seryl-tRNA synthetase: serS (BTURN675_374).
- L-Threonine => L-Threonyl-tRNA(Thr). ATP + L-Threonine + tRNA(Thr) <=> AMP + Diphosphate + L-Threonyl-tRNA(Thr) (R03663, EC 6.1.1.3). Catalysed by threonyl-tRNA synthetase: thrS (BTURN675_347).
- L-Tryptophan => L-Tryptophanyl-tRNA(Trp). ATP + L-Tryptophan + tRNA(Trp) <=> AMP + Diphosphate + L-Tryptophanyl-tRNA(Trp) (R03664, EC 6.1.1.2). Catalysed by tryptophanyl-tRNA synthetase: trpS (BTURN675_568).
- L-Valine => L-Valyl-tRNA(Val). ATP + L-Valine + tRNA(Val) <=> AMP + Diphosphate + L-Valyl-tRNA(Val) (R03665, EC 6.1.1.9). Catalysed by valyl-tRNA synthetase: valS (BTURN675_034).
- L-Aspartate => L-Aspartyl-tRNA(Asp). tRNA(Asp) + L-Aspartate + ATP <=> L-Aspartyl-tRNA(Asp) + Diphosphate + AMP (R05577, EC 6.1.1.12). Catalysed by aspartyl-tRNA synthetase: aspS (BTURN675_447).
- L-Glutamate => L-Glutamyl-tRNA(Glu). tRNA(Glu) + L-Glutamate + ATP <=> L-Glutamyl-tRNA(Glu) + Diphosphate + AMP (R05578, EC 6.1.1.17). Catalysed by glutamyl-tRNA synthetase: gltX (BTURN675_500).
- L-Serine => L-Seryl-tRNA(Sec). ATP + L-Serine + tRNA(Sec) <=> AMP + Diphosphate + L-Seryl-tRNA(Sec) (R08218, EC 6.1.1.11). Catalysed by seryl-tRNA synthetase: serS.

Other genes on the map
- BTURN675_499: tRNA-Ala [K14218]
- BTURN675_595: tRNA-Ala [K14218]
- BTURN675_166: tRNA-Arg [K14219]
- BTURN675_298: tRNA-Arg [K14219]
- BTURN675_496: tRNA-Arg [K14219]
- BTURN675_584: tRNA-Arg [K14219]
- BTURN675_452: tRNA-Asn [K14220]
- BTURN675_594: tRNA-Asp [K14221]
- BTURN675_403: tRNA-Cys [K14222]
- BTURN675_310: tRNA-Gln [K14223]
- BTURN675_551: tRNA-Glu [K14224]
- BTURN675_072: tRNA-Gly [K14225]
- BTURN675_182: tRNA-Gly [K14225]
- BTURN675_583: tRNA-His [K14226]
- BTURN675_634: tRNA-Ile [K14227]
- BTURN675_097: tRNA-Leu [K14228]
- BTURN675_311: tRNA-Leu [K14228]
- BTURN675_402: tRNA-Leu [K14228]
- BTURN675_582: tRNA-Leu [K14228]
- BTURN675_038: tRNA-Leu [K14228]
- BTURN675_502: tRNA-Lys [K14229]
- BTURN675_405: tRNA-Lys [K14229]
- BTURN675_052: tRNA-Met [K14230]
- BTURN675_098: tRNA-Met [K14230]
- BTURN675_312: tRNA-Met [K14230]
- BTURN675_064: tRNA-Phe [K14231]
- BTURN675_581: tRNA-Pro [K14232]
- BTURN675_165: tRNA-Ser [K14233]
- BTURN675_406: tRNA-Ser [K14233]
- BTURN675_450: tRNA-Ser [K14233]
- BTURN675_451: tRNA-Ser [K14233]
- BTURN675_180: tRNA-Thr [K14234]
- BTURN675_183: tRNA-Thr [K14234]
- BTURN675_221: tRNA-Thr [K14234]
- BTURN675_593: tRNA-Trp [K14235]
- BTURN675_181: tRNA-Tyr [K14236]
- BTURN675_358: tRNA-Val [K14237]
- BTURN675_501: tRNA-Val [K14237]

The pathway described above: Aminoacyl-tRNA biosynthesis - Blochmannia endosymbiont of Polyrhachis (Hedomyrma) turneri 675
KEGG pathway bed00970
Class: Genetic Information Processing > Translation
